One subsystem of Lactobacillus acidophilus DSM 20079 = JCM 1132 = NBRC 13951 (Tjmoutinho/Lactobacillus), a genome-scale metabolic model of Lactobacillus acidophilus DSM 20079 = JCM 1132 = NBRC 13951 = CIP 76.13: 6 reactions and 4 genes.
The model file names no subsystems; reactions are grouped by the subsystem or pathway that their identifiers have in BiGG, VMH, KEGG or MetaCyc, so a group may be only a fragment of its pathway.

1. D-erythrose 4-phosphate:NAD+ oxidoreductase, EC 1.2.1.72
   H2O + NAD + D-Erythrose4-phosphate → NADH + 2 H+ + 4-Phosphoerythronate  (cytosol)
   Genes: 1423717_._5_._peg_._241

2. ATP:pyridoxal 5'-phosphotransferase, EC 2.7.1.35
   ATP + Pyridoxal ⇌ ADP + Pyridoxal phosphate + H+  (cytosol)
   Genes: 1423717_._5_._peg_._543 or 1423717_._5_._peg_._740

3. O-Phospho-4-hydroxy-L-threonine phospho-lyase (adding water), EC 4.2.3.1
   H2O + 4-(Phosphonooxy)-threonine → Phosphate + 4-Hydroxy-L-threonine  (cytosol)
   Genes: 1423717_._5_._peg_._742

4. ATP:pyridoxine 5'-phosphotransferase, EC 2.7.1.-, 2.7.1.35
   ATP + Pyridoxol ⇌ ADP + H+ + Pyridoxine phosphate  (cytosol)
   Genes: 1423717_._5_._peg_._543 or 1423717_._5_._peg_._740

5. ATP:pyridoxal 5'-phosphotransferase, EC 2.7.1.35
   ATP + PM ⇌ ADP + H+ + Pyridoxamine phosphate  (cytosol)
   Genes: 1423717_._5_._peg_._543 or 1423717_._5_._peg_._740

6. Pyridoxal 5-phosphate synthase
   L-Glutamine + Glyceraldehyde3-phosphate + D-Ribulose5-phosphate → 3 H2O + Phosphate + Pyridoxal phosphate + L-Glutamate + H+  (cytosol)

Genes: 1423717_._5_._peg_._241, 1423717_._5_._peg_._543, 1423717_._5_._peg_._740, 1423717_._5_._peg_._742

Subsystem: Vitamin B6 metabolism